One subsystem of Path2Models BMID000000142464, a genome-scale metabolic model of Legionella pneumophila subsp. pneumophila (strain Philadelphia 1 / ATCC 33152 / DSM 7513): 17 reactions and 18 genes.
The model assigns no subsystems; reactions are grouped by the KEGG pathway of their KEGG reaction, so a group may be only a fragment of its pathway. Arrows are two-way because the pipeline did not curate directions.

- ATP + L-aspartate(1-) ⇌ 4-phosphonato-L-aspartic acid(2-) + ADP in the intracellular. ATP:L-aspartate 4-phosphotransferase (EC 2.7.2.4), encoded by LPE509_01376. KEGG R00480.
- H(+) + 4-phosphonato-L-aspartic acid(2-) + NADPH ⇌ L-aspartate 4-semialdehyde + NADP(+) + phosphate in the intracellular. L-Aspartate-4-semialdehyde:NADP+ oxidoreductase (phosphorylating) (EC 1.2.1.11), encoded by LPE509_00791. KEGG R02291.
- 2-oxoglutarate + O-phospho-L-serine ⇌ 3-phospho-hydroxypyruvate + L-glutamate in the intracellular. 3-Phosphoserine:2-oxoglutarate aminotransferase (EC 2.6.1.52), encoded by LPE509_01785. KEGG R04173.
- H(+) + NADH(2-) + 3-phospho-hydroxypyruvate ⇌ 3-phospho-D-glycerate + NAD(+) in the intracellular. 3-Phospho-D-glycerate:NAD+ 2-oxidoreductase (EC 1.1.1.95), encoded by LPE509_02983. KEGG R01513.
- 3-phospho-D-glycerate ⇌ 2-phospho-D-glycerate in the intracellular. 2-Phospho-D-glycerate 2,3-phosphomutase (EC 5.4.2.1, 5.4.2.4), encoded by LPE509_02716. KEGG R01518.
- 2 H(+) + NADH(2-) + L-2-amino-3-oxobutanoate ⇌ L-threonine zwitterion + NAD(+) in the intracellular. L-threonine:NAD+ oxidoreductase (EC 1.1.1.103), encoded by LPE509_02510. KEGG R01465.
- H(+) + NADH(2-) + lipoylprotein ⇌ dihydrolipoylprotein + NAD(+) in the intracellular. dihydrolipoylprotein:NAD+ oxidoreductase (EC 1.8.1.4), encoded by LPE509_01700. KEGG R03815.
- NH4(+) + dihydrolipoylprotein + (6R)-5,10-methylenetetrahydrofolate ⇌ (6S)-5,6,7,8-tetrahydrofolate + S(8)-aminomethyldihydrolipoylprotein in the intracellular. S-aminomethyldihydrolipoylprotein:(6S)-tetrahydrofolate aminomethyltransferase (ammonia-forming) (EC 2.1.2.10), encoded by LPE509_03120 or LPE509_02487. KEGG R04125.
- CO(2) + S(8)-aminomethyldihydrolipoylprotein ⇌ glycine + lipoylprotein in the intracellular. glycine:lipoylprotein oxidoreductase (decarboxylating and acceptor-aminomethylating) (EC 1.4.4.2), encoded by LPE509_03122 or LPE509_03124. KEGG R03425.
- (6R)-5,10-methylenetetrahydrofolate + H2O + glycine ⇌ L-serine + (6S)-5,6,7,8-tetrahydrofolate in the intracellular. 5,10-Methylenetetrahydrofolate:glycine hydroxymethyltransferase (EC 2.1.2.1), encoded by LPE509_02487 or LPE509_03120. KEGG R00945.
- NH4(+) + pyruvate ⇌ L-serine in the intracellular. L-serine ammonia-lyase (EC 4.2.1.13, 4.3.1.15, 4.3.1.17, 4.3.1.19), encoded by LPE509_02424. KEGG R00220.
- H(+) + CMP + 3-sn-phosphatidyl-L-serine ⇌ a CDP-diacylglycerol + L-serine in the intracellular. CDP-diacylglycerol:L-serine 3-phosphatidyltransferase (EC 2.7.8.8), encoded by LPE509_02745. KEGG R01800.
- H2O + D-glyceraldehyde 3-phosphate + L-tryptophan zwitterion ⇌ L-serine + (1S,2R)-1-C-(indol-3-yl)glycerol 3-phosphate(2-) in the intracellular. L-serine hydro-lyase [adding 1-C-(indol-3-yl)glycerol 3-phosphate; L-tryptophan and glyceraldehyde-3-phosphate-forming] (EC 4.2.1.20), encoded by LPE509_01901 or LPE509_01902. KEGG R02722.
- L-serine + glyoxylate ⇌ glycine + 3-hydroxypyruvate in the intracellular. L-Serine:glyoxylate aminotransferase (EC 2.6.1.45), encoded by LPE509_02487. KEGG R00588.
- H(+) + CoA + L-2-amino-3-oxobutanoate ⇌ acetyl-CoA(4-) + glycine in the intracellular. Acetyl-CoA:glycine C-acetyltransferase (EC 2.3.1.29, 2.3.1.37), encoded by LPE509_02511. KEGG R00371.
- O-phosphonato-L-homoserine(2-) + H2O ⇌ L-threonine zwitterion + phosphate in the intracellular. O-phospho-L-homoserine phosphate-lyase (adding water;L-threonine-forming) (EC 4.2.3.1, 4.2.99.2), encoded by LPE509_01553. KEGG R01466.
- NH4(+) + hydrogen peroxide + methylglyoxal ⇌ ammonioacetone + H2O + dioxygen in the intracellular. aminoacetone:oxygen oxidoreductase(deaminating) (EC 1.4.3.21, 1.4.3.4), encoded by LPE509_00105. KEGG R02529.

Genes: LPE509_02716, LPE509_02983, LPE509_01376, LPE509_01785, LPE509_02487, LPE509_03120, LPE509_01553, LPE509_02510, LPE509_02511, LPE509_00791, LPE509_02424, LPE509_03122, LPE509_03124, LPE509_00105, LPE509_01700, LPE509_02745, LPE509_01901, LPE509_01902

Subsystem: Glycine, serine and threonine metabolism